Cardiolipin Biosynthesis CL(14:1(9Z)/14:1(11Z)/18:1(9Z)/24:1(9Z)) (PW010498)

Organism: Saccharomyces cerevisiae S288C
Source: YMDB

Proteins
Probable 1-acyl-sn-glycerol-3-phosphate acyltransferase (SLC1, YDL052C, P33333); Glycerol-3-phosphate O-acyltransferase 1 (GPT1, YBL011W, P32784); Glycerol-3-phosphate O-acyltransferase 2 (GPT2, YKR067W, P36148); Lysophospholipid acyltransferase (ALE1, YOR175C, Q08548); CDP-diacylglycerol--glycerol-3-phosphate 3-phosphatidyltransferase (PGS1, YCL004W, P25578); Phosphatidate cytidylyltransferase (CDS1, YBR029C, P38221); Cardiolipin synthase (CRD1, YDL142C, Q07560); Lipase 5 (TGL5, YOR081C, Q12043); Lipase 4 (TGL4, YKR089C, P36165); Phosphatidylglycerophosphatase GEP4, mitochondrial (GEP4, YHR100C, P38812); Taz1p (N1NWI7); Cld1p (N1P9W4); Mitochondrial distribution and morphology protein 35 (MDM35, YKL053C-A, O60200); Mitochondrial distribution and morphology protein 10 (MDM10, YAL010C, P18409); Maintenance of mitochondrial morphology protein 1 (MMM1, YLL006W, P41800); Mitochondrial distribution and morphology protein 34 (MDM34, YGL219C, P53083); Phosphatidate cytidylyltransferase, mitochondrial (TAM41, YGR046W, P53230); Protein UPS1, mitochondrial (UPS1, YLR193C, Q05776); Lysophosphatidic acid:oleoyl-CoA acyltransferase 1 (LOA1, YPR139C, Q06508); Mitochondrial distribution and morphology protein 12 (MDM12, YOL009C, Q92328)

Metabolites
Coenzyme A; Glycerol 3-phosphate; Pyrophosphate; LPA(16:0/0:0); Cytidine triphosphate; Palmityl-CoA; Dihydroxyacetone phosphate; Cytidine monophosphate; NADPH; NADP; hexadec-2-enoyl-CoA; palmitoyl-CoA; hydron; water; phosphate; PA(16:0/16:1(9Z)); CL(14:1(9Z)/14:1(11Z)/18:1(9Z)/24:1(9Z)); 1-MLCL(0:0/16:0/16:0/16:0); 2-MLCL(16:0/16:0/16:0/0:0); CDP-DG(14:1(9Z)/14:1(11Z)); CDP-DG(18:1(9Z)/24:1(9Z)); PA(14:1(9Z)/14:1(11Z)); PGP(16:0/16:0); PG(16:0/16:0); Glycerone phosphate

Reactions of these enzymes among the pathway's metabolites
1. PA(14:1(9Z)/14:1(11Z)) + Hydrogen Ion + Cytidine triphosphate => Pyrophosphate + CDP-DG(14:1(9Z)/14:1(11Z)); enzyme: Phosphatidate cytidylyltransferase (CDS1), Phosphatidate cytidylyltransferase, mitochondrial (TAM41)
2. CDP-DG(14:1(9Z)/14:1(11Z)) + Glycerol 3-phosphate => PGP(16:0/16:0) + Hydrogen Ion + Cytidine monophosphate; enzyme: CDP-diacylglycerol--glycerol-3-phosphate 3-phosphatidyltransferase (PGS1)
3. PGP(16:0/16:0) + water => phosphate + PG(16:0/16:0); enzyme: Phosphatidylglycerophosphatase GEP4, mitochondrial (GEP4)
4. PG(16:0/16:0) + CDP-DG(18:1(9Z)/24:1(9Z)) => Cytidine monophosphate + Hydrogen Ion + CL(14:1(9Z)/14:1(11Z)/18:1(9Z)/24:1(9Z)); enzyme: Cardiolipin synthase (CRD1)
5. CL(14:1(9Z)/14:1(11Z)/18:1(9Z)/24:1(9Z)) => 1-MLCL(0:0/16:0/16:0/16:0); enzyme: Cld1p (N1P9W4)
6. 2-MLCL(16:0/16:0/16:0/0:0) => CL(14:1(9Z)/14:1(11Z)/18:1(9Z)/24:1(9Z)); enzyme: Taz1p (N1NWI7)